AGORA2 Klebsiella pneumoniae VAKPC269: Beta-alanine metabolism
Organism: Klebsiella pneumoniae VAKPC269
8 reactions and 29 genes.
Reactions are grouped by the subsystem they have in other AGORA2 strains.

1. Aminobutyraldehyde Dehydrogenase, EC 1.2.1.-, 1.2.1.19, 1.2.1.3
   4-Aminobutanal + H2O + NAD+ -> 4-Aminobutanoate + 2 H+ + NADH  (cytoplasm)
   Genes: WP_004151568.1 or WP_004152003.1 or WP_004150814.1 or HK43_RS06515 or WP_004151810.1 or WP_004151779.1 or WP_004151035.1 or HK43_RS20140 or WP_002915818.1 or WP_002901243.1 or HK43_RS03370 or HK43_RS11705 or HK43_RS11725 or WP_004884666.1 or WP_002920570.1 or WP_002913227.1 or HK43_RS18975 or HK43_RS15890 or HK43_RS07375

2. 4-Aminobutyraldehyde:nad[c]+ oxidoreductase, EC 1.2.1.3
   4-Aminobutanal + H2O + NADP+ <-> 4-Aminobutanoate + 2 H+ + NADPH  (cytoplasm)
   Genes: WP_004151810.1 or WP_004151779.1 or WP_004151035.1 or HK43_RS06515 or WP_004150814.1 or WP_004152003.1 or WP_004151568.1 or WP_002901243.1 or HK43_RS03370 or WP_002915818.1 or HK43_RS20140

3. Aspartate 1-Decarboxylase, EC 4.1.1.11, 4.1.1.15
   L-aspartate + H+ -> beta-alanine + CO2  (cytoplasm)
   Genes: 1284826.3.1929.peg

4. beta-Alanyl-N(pai)-methyl-L-histidine hydrolase
   Anserine + H2O <-> 3-Methylhistidine + beta-alanine  (cytoplasm)
   Genes: WP_004152060.1

5. N-(D-1-carboxyethyl)-beta-alanine:NAD+ oxidoreductase(beta-alanine-forming)
   beta-Alanopine + H2O + NAD+ <-> beta-alanine + H+ + NADH + Pyruvate  (cytoplasm)
   Genes: WP_002888320.1 or HK43_RS0126150 or HK43_RS03835 or WP_002894255.1

6. N-Acetyl-beta-alanine amidohydrolase
   H2O + N-Acetyl-beta-alanine <-> Acetate + beta-alanine  (cytoplasm)
   Genes: WP_002894747.1 or HK43_RS23390

7. beta-Alanyl-CoA cmmonia-lyase
   beta-Alanyl-CoA <-> H+ + Ammonium + acryloyl-CoA(4-)  (cytoplasm)
   Genes: HK43_RS09425 or WP_004146283.1

8. Beta-Aminopropion Aldehyde:NAD+ Oxidoreductase
   beta-Aminopropion aldehyde + H2O + NAD+ -> beta-alanine + 2 H+ + NADH  (cytoplasm)
   Genes: WP_004151568.1 or WP_004150814.1 or WP_004152003.1 or HK43_RS06515 or WP_004151810.1 or WP_004151779.1 or WP_004151035.1 or HK43_RS20140 or WP_002915818.1 or HK43_RS03370 or WP_002901243.1 or HK43_RS07375

Genes: WP_004151568.1, WP_004152003.1, WP_004150814.1, HK43_RS06515, WP_004151810.1, WP_004151779.1, WP_004151035.1, HK43_RS20140, WP_002915818.1, WP_002901243.1, HK43_RS03370, HK43_RS11705, HK43_RS11725, WP_004884666.1, WP_002920570.1, WP_002913227.1, HK43_RS18975, HK43_RS15890, HK43_RS07375, 1284826.3.1929.peg, HK43_RS09425, WP_004146283.1, WP_004152060.1, WP_002888320.1, HK43_RS0126150, HK43_RS03835, WP_002894255.1, WP_002894747.1, HK43_RS23390